Transport, Inner Membrane in Staphylococcus condimenti
Subsystem of KBase model GCF_001618885.1, a genome-scale metabolic model of Staphylococcus condimenti. It holds 30 reactions and 43 genes.
The model file names no subsystems; reactions are grouped by the subsystem or pathway that their identifiers have in BiGG, VMH, KEGG or MetaCyc, so a group may be only a fragment of its pathway.

1. Urea transport via facilitate diffusion
   Urea [extracellular space] ⇌ Urea [cytosol]
   Genes: A4G25_RS11230

2. Cob(1)alamin transport via ABC system, EC 3.6.3.33
   H2O [cytosol] + ATP [cytosol] + Cbl [extracellular space] → ADP [cytosol] + Phosphate [cytosol] + H+ [cytosol] + Cbl [cytosol]
   Genes: A4G25_RS06380

3. D-glucosamine transport via PEP:Pyr PTS
   Phosphoenolpyruvate [cytosol] + GLUM [extracellular space] ⇌ Pyruvate [cytosol] + D-Glucosamine phosphate [cytosol]
   Genes: A4G25_RS04170

4. D-fructose transport via PEP:Pyr PTS
   Phosphoenolpyruvate [cytosol] + D-Fructose [extracellular space] ⇌ Pyruvate [cytosol] + D-fructose-1-phosphate [cytosol]
   Genes: A4G25_RS04170 and A4G25_RS05940

5. mannitol transport via PEP:Pyr PTS
   Phosphoenolpyruvate [cytosol] + D-Mannitol [extracellular space] ⇌ Pyruvate [cytosol] + D-mannitol-1-phosphate [cytosol]
   Genes: A4G25_RS04170 and A4G25_RS11865 and A4G25_RS11875

6. maltose transport via PEP:Pyr PTS
   Phosphoenolpyruvate [cytosol] + Maltose [extracellular space] ⇌ Pyruvate [cytosol] + maltose-6-phosphate [cytosol]
   Genes: A4G25_RS04170

7. sucrose transport via PEP:Pyr PTS
   Phosphoenolpyruvate [cytosol] + Sucrose [extracellular space] ⇌ Pyruvate [cytosol] + 6-Phosphosucrose [cytosol]
   Genes: A4G25_RS04170

8. Galactitol transport via PEP:Pyr PTS
   Phosphoenolpyruvate [cytosol] + Dulcose [extracellular space] ⇌ Pyruvate [cytosol] + Galactitol 1-phosphate [cytosol]
   Genes: A4G25_RS04170

9. N-Acetyl-D-glucosamine transport via PEP:Pyr PTS
   Phosphoenolpyruvate [cytosol] + N-Acetyl-D-glucosamine [extracellular space] ⇌ Pyruvate [cytosol] + N-Acetyl-D-glucosamine 6-phosphate [cytosol]
   Genes: A4G25_RS04170

10. arbutin transport via PEP:Pyr PTS
   Phosphoenolpyruvate [cytosol] + Ursin [extracellular space] ⇌ Pyruvate [cytosol] + Arbutin-6P [cytosol]
   Genes: A4G25_RS04170

11. D-sorbitol transport via PEP:Pyr PTS
   Phosphoenolpyruvate [cytosol] + Sorbitol [extracellular space] ⇌ Pyruvate [cytosol] + Sorbitol 6-phosphate [cytosol]
   Genes: A4G25_RS04170 and A4G25_RS08550 and A4G25_RS08560 and A4G25_RS08555

12. D-mannose transport via PEP:Pyr PTS
   Phosphoenolpyruvate [cytosol] + D-Mannose [extracellular space] ⇌ Pyruvate [cytosol] + D-mannose-6-phosphate [cytosol]
   Genes: A4G25_RS04170 and A4G25_RS07985

13. D-glucose transport via PEP:Pyr PTS
   D-Glucose [extracellular space] + Phosphoenolpyruvate [cytosol] ⇌ Pyruvate [cytosol] + D-glucose-6-phosphate [cytosol]
   Genes: (A4G25_RS02475 and A4G25_RS02470 and A4G25_RS02145) or (A4G25_RS04170 and A4G25_RS02475 and A4G25_RS02470 and A4G25_RS02145)

14. trehalose transport via PEP:Pyr PTS
   Phosphoenolpyruvate [cytosol] + TRHL [extracellular space] ⇌ Pyruvate [cytosol] + Trehalose 6-phosphate [cytosol]
   Genes: A4G25_RS04170 and A4G25_RS07190

15. Na+/glutamate symport
   L-Glutamate [extracellular space] + Na+ [extracellular space] ⇌ L-Glutamate [cytosol] + Na+ [cytosol]
   Genes: A4G25_RS00375 and A4G25_RS10745

16. D-gluconate transport via proton symport, reversible
   H+ [extracellular space] + GLCN [extracellular space] ⇌ H+ [cytosol] + GLCN [cytosol]
   Genes: A4G25_RS10405

17. arginine/ornithine antiporter
   L-Arginine [extracellular space] + Ornithine [cytosol] ⇌ L-Arginine [cytosol] + Ornithine [extracellular space]
   Genes: A4G25_RS09795 and A4G25_RS08905 and A4G25_RS08785

18. nonpolar-amino-acid-transporting ATPase, EC 3.6.3.22
   H2O [cytosol] + ATP [cytosol] + L-Methionine [extracellular space] → ADP [cytosol] + Phosphate [cytosol] + L-Methionine [cytosol] + H+ [cytosol]
   Genes: A4G25_RS09255 and A4G25_RS05375 and A4G25_RS12510 and A4G25_RS09260 and A4G25_RS05380

19. choline transport via ABC system
   H2O [cytosol] + ATP [cytosol] + Choline [extracellular space] → ADP [cytosol] + Phosphate [cytosol] + H+ [cytosol] + Choline [cytosol]
   Genes: A4G25_RS10490 and A4G25_RS10480 and A4G25_RS10475 and A4G25_RS10485 and A4G25_RS08975

20. spermidine transport via ABC system, EC 3.6.3.31
   H2O [cytosol] + ATP [cytosol] + Spermidine [extracellular space] → ADP [cytosol] + Phosphate [cytosol] + H+ [cytosol] + Spermidine [cytosol]
   Genes: A4G25_RS04090 and A4G25_RS04075 and A4G25_RS04080 and A4G25_RS04085

21. D-methionine transport via ABC system, EC 7.4.2.j
   H2O [cytosol] + ATP [cytosol] + D-Methionine [extracellular space] → ADP [cytosol] + Phosphate [cytosol] + H+ [cytosol] + D-Methionine [cytosol]
   Genes: A4G25_RS09255 and A4G25_RS12510 and A4G25_RS05375 and A4G25_RS09260 and A4G25_RS05380

22. putrescine transport via ABC system, EC 3.6.3.31
   H2O [cytosol] + ATP [cytosol] + Putrescine [extracellular space] → ADP [cytosol] + Phosphate [cytosol] + H+ [cytosol] + Putrescine [cytosol]
   Genes: A4G25_RS04090 and A4G25_RS04075 and A4G25_RS04080 and A4G25_RS04085

23. Glycine betaine transport via ABC system, EC 3.A.1.12.-
   H2O [cytosol] + ATP [cytosol] + BET [extracellular space] → ADP [cytosol] + Phosphate [cytosol] + H+ [cytosol] + BET [cytosol]
   Genes: A4G25_RS05830 or A4G25_RS05825 or A4G25_RS05830

24. formate transport in via proton symport
   Formate [extracellular space] + H+ [extracellular space] ⇌ Formate [cytosol] + H+ [cytosol]
   Genes: A4G25_RS10640 and A4G25_RS11070

25. nonpolar-amino-acid-transporting ATPase, EC 3.6.3.22
   H2O [cytosol] + ATP [cytosol] + L-Proline [extracellular space] → ADP [cytosol] + Phosphate [cytosol] + H+ [cytosol] + L-Proline [cytosol]
   Genes: A4G25_RS05825

26. manganese transport in via proton symport, EC 2.A.55.-.-
   Mn2+ [extracellular space] + H+ [extracellular space] → Mn2+ [cytosol] + H+ [cytosol]
   Genes: A4G25_RS04060

27. Carnitine-ABC transport
   H2O [cytosol] + ATP [cytosol] + Carnitine [extracellular space] → ADP [cytosol] + Phosphate [cytosol] + H+ [cytosol] + Carnitine [cytosol]
   Genes: A4G25_RS10490 and A4G25_RS10480 and A4G25_RS10475 and A4G25_RS10485 and A4G25_RS08975

28. monosaccharide-transporting ATPase, EC 3.6.3.17
   H2O [cytosol] + ATP [cytosol] + D-Ribose [extracellular space] → ADP [cytosol] + Phosphate [cytosol] + H+ [cytosol] + D-Ribose [cytosol]
   Genes: A4G25_RS08160 or A4G25_RS08155

29. Crotono-betaine ABC transport
   H2O [cytosol] + ATP [cytosol] + crotonobetaine [extracellular space] → ADP [cytosol] + Phosphate [cytosol] + H+ [cytosol] + crotonobetaine [cytosol]
   Genes: A4G25_RS05830

30. thiamine transport via ABC system, EC 7.6.2.p
   H2O [cytosol] + ATP [cytosol] + Thiamin [extracellular space] → ADP [cytosol] + Phosphate [cytosol] + H+ [cytosol] + Thiamin [cytosol]
   Genes: A4G25_RS04200 and A4G25_RS04205

Genes: A4G25_RS11230, A4G25_RS06380, A4G25_RS04170, A4G25_RS05940, A4G25_RS00375, A4G25_RS10745, A4G25_RS11865, A4G25_RS11875, A4G25_RS10405, A4G25_RS09795, A4G25_RS08905, A4G25_RS08785, A4G25_RS09255, A4G25_RS05375, A4G25_RS12510, A4G25_RS09260, A4G25_RS05380, A4G25_RS10490, A4G25_RS10480, A4G25_RS10475, A4G25_RS10485, A4G25_RS08975, A4G25_RS04090, A4G25_RS04075, A4G25_RS04080, A4G25_RS04085, A4G25_RS08550, A4G25_RS08560, A4G25_RS08555, A4G25_RS07985, A4G25_RS05830, A4G25_RS05825, A4G25_RS10640, A4G25_RS11070, A4G25_RS04060, A4G25_RS02475, A4G25_RS02470, A4G25_RS02145, A4G25_RS07190, A4G25_RS08160, A4G25_RS08155, A4G25_RS04200, A4G25_RS04205